Channel-type facilitator in an organism or community that the file does not name
Subsystem of SRR9205876.asm1 (Gibbons-Lab/2021_microbiome_course_data), a genome-scale metabolic model of an organism or community that the file does not name. It holds 3 reactions and 6 genes.
The model file names no subsystems; reactions are grouped by the subsystem or pathway that their identifiers have in BiGG, VMH, KEGG or MetaCyc, so a group may be only a fragment of its pathway.

1. Potassium transport out via proton antiport (Kt3r)
   H+ [extracellular space] + Potassium [cytosol] -> H+ [cytosol] + Potassium [extracellular space]
   Genes: k141_47_463

2. Nitrite transport, extracellular (NARK)
   Nitrite [cytosol] <-> Nitrite [extracellular space]
   Genes: k141_40_169

3. Cation Diffusion Facilitator (Cdf) Tcdb:2.A.4.2.3 (r2465_1)
   Zinc [extracellular space] -> Zinc [cytosol]
   Genes: k141_14_123 or k141_18_86 or k141_27_57 or k141_34_205

Genes: k141_47_463, k141_40_169, k141_14_123, k141_18_86, k141_27_57, k141_34_205